Model Exported from COBRA Toolbox (emilpaulitz/PCM): Aminoacyl-tRNA biosynthesis
Organism: an organism or community that the file does not name
31 reactions and 15 genes.

- Adenosine 5-triphosphate + L-Tyrosine + tRNA(Tyr) + 0.3495 prot_Q9M876 => Adenosine 5-monophosphate + Diphosphate, Pyrophosphate + L-Tyrosyl-tRNA(Tyr) in the chloroplast. L-tyrosine:tRNA(Tyr) ligase (AMP-forming) (EC 6.1.1.1), encoded by At3g02660. Imported from aragem model, gpr from Uniprot
- Adenosine 5-monophosphate + Diphosphate, Pyrophosphate + L-Cysteinyl-tRNA(Cys) + 0.125027 prot_F4IPY2 => Adenosine 5-triphosphate + Cysteine + tRNA(Cys) in the chloroplast. L-Cysteine:tRNA(Cys) ligase (AMP-forming) (reversible) (EC 6.1.1.16), encoded by At2g31170.
- Adenosine 5-triphosphate + L-Alanine + tRNA(Ala) + 24.9606 prot_Q9FFC7 => Adenosine 5-monophosphate + Diphosphate, Pyrophosphate + L-Alanyl-tRNA in the chloroplast. L-alanine:tRNA(Ala) ligase (AMP-forming) (EC 6.1.1.7), encoded by At5g22800. Imported from aragem model, gpr from Uniprot
- Adenosine 5-monophosphate + Diphosphate, Pyrophosphate + Glutaminyl-tRNA + 0.447453 prot_standard => Adenosine 5-triphosphate + Glutamine + tRNA(Gln) in the chloroplast. L-glutamine:tRNA(Gln) ligase (AMP-forming) (reversible) (EC 6.1.1.18), no gene assigned.
- Adenosine 5-triphosphate + L-Arginine + tRNA(Arg) + 1.12332 prot_O23247 => Adenosine 5-monophosphate + Diphosphate, Pyrophosphate + L-Arginyl-tRNA(Arg) in the chloroplast. L-arginine:tRNA(Arg) ligase (AMP-forming) (EC 6.1.1.19), encoded by At4g26300. Imported from aragem model, gpr from Uniprot
- Adenosine 5-monophosphate + Diphosphate, Pyrophosphate + L-Histidyl-tRNA(His) + 0.447453 prot_standard => Adenosine 5-triphosphate + L-Histidine + tRNA(His) in the chloroplast. L-histidine:tRNA(His) ligase (AMP-forming) (reversible) (EC 6.1.1.21), no gene assigned.
- Adenosine 5-triphosphate + L-Asparagine + tRNA(Asn) + 4.21283 prot_O48593 => Adenosine 5-monophosphate + Diphosphate, Pyrophosphate + L-Asparaginyl-tRNA(Asn) in the chloroplast. L-asparagine:tRNA(Asn) ligase (AMP-forming) (EC 6.1.1.22), encoded by At4g17300. Imported from aragem model, gpr from Uniprot
- Adenosine 5-monophosphate + Diphosphate, Pyrophosphate + L-Isoleucyl-tRNA(Ile) + 0.328547 prot_Q8RXK8 => Adenosine 5-triphosphate + L-Isoleucine + tRNA(Ile) in the chloroplast. L-Isoleucine:tRNA(Ile) ligase (AMP-forming) (reversible) (EC 6.1.1.5), encoded by At5g49030.
- Adenosine 5-triphosphate + Cysteine + tRNA(Cys) + 0.125027 prot_F4IPY2 => Adenosine 5-monophosphate + Diphosphate, Pyrophosphate + L-Cysteinyl-tRNA(Cys) in the chloroplast. L-Cysteine:tRNA(Cys) ligase (AMP-forming) (EC 6.1.1.16), encoded by At2g31170.
- Adenosine 5-monophosphate + Diphosphate, Pyrophosphate + L-Leucyl-tRNA + 0.447453 prot_standard => Adenosine 5-triphosphate + L-Leucine + tRNA(Leu) in the chloroplast. L-leucine:tRNA(Leu) ligase (AMP-forming) (reversible) (EC 6.1.1.4), no gene assigned.
- Adenosine 5-triphosphate + Glutamate + tRNA(Gln) + 0.447453 prot_standard => Adenosine 5-monophosphate + Diphosphate, Pyrophosphate + L-Glutamyl-tRNA(Gln) in the chloroplast. L-glutamate:tRNA(Gln) ligase (AMP-forming) (EC 6.1.1.24), no gene assigned. Evidence and GPR from Uniprot or BRENDA
- Adenosine 5-monophosphate + Diphosphate, Pyrophosphate + L-Methionyl-tRNA + 3.16493 prot_Q9M2T9 => Adenosine 5-triphosphate + L-Methionine + tRNA(Met) in the chloroplast. L-Methionine:tRNAMet ligase (AMP-forming) (reversible) (EC 6.1.1.10), encoded by At3g55400.
- Adenosine 5-triphosphate + Glutamine + tRNA(Gln) + 0.447453 prot_standard => Adenosine 5-monophosphate + Diphosphate, Pyrophosphate + Glutaminyl-tRNA in the chloroplast. L-glutamine:tRNA(Gln) ligase (AMP-forming) (EC 6.1.1.18), no gene assigned.
- Adenosine 5-monophosphate + Diphosphate, Pyrophosphate + L-Phenylalanyl-tRNA(Phe) + 0.447453 prot_standard => Adenosine 5-triphosphate + tRNA(Phe) + Phenylalanine in the chloroplast. L-phenylalanine:tRNA(Ala) ligase (AMP-forming) (reversible) (EC 6.1.1.20), no gene assigned.
- Adenosine 5-triphosphate + Glycine + tRNA(Gly) + 2.09247 prot_Q8L785 => Adenosine 5-monophosphate + Diphosphate, Pyrophosphate + Glycyl-tRNA(Gly) in the chloroplast. glycine:tRNA(Gly) ligase (AMP-forming) (EC 6.1.1.14), encoded by At3g48110. Imported from aragem model, gpr from Uniprot
- Adenosine 5-monophosphate + Diphosphate, Pyrophosphate + L-Threonyl-tRNA(Thr) + 0.447453 prot_standard => Adenosine 5-triphosphate + L-Threonine + tRNA(Thr) in the chloroplast. L-threonine:tRNA(Thr) ligase (AMP-forming) (reversible) (EC 6.1.1.3), no gene assigned.
- Adenosine 5-triphosphate + L-Histidine + tRNA(His) + 0.447453 prot_standard => Adenosine 5-monophosphate + Diphosphate, Pyrophosphate + L-Histidyl-tRNA(His) in the chloroplast. L-histidine:tRNA(His) ligase (AMP-forming) (EC 6.1.1.21), no gene assigned.
- Adenosine 5-monophosphate + Diphosphate, Pyrophosphate + L-Tryptophanyl-tRNA(Trp) + 0.513605 prot_Q8RXE9 => Adenosine 5-triphosphate + L-Tryptophan + tRNA(Trp) in the chloroplast. L-Tryptophan -tRNA(Trp) ligase (AMP-forming) (reversible) (EC 6.1.1.2), encoded by At2g25840.
- Adenosine 5-triphosphate + L-Isoleucine + tRNA(Ile) + 1.89827 prot_Q8RXK8 => Adenosine 5-monophosphate + Diphosphate, Pyrophosphate + L-Isoleucyl-tRNA(Ile) in the chloroplast. L-Isoleucine:tRNA(Ile) ligase (AMP-forming) (EC 6.1.1.5), encoded by At5g49030.
- Adenosine 5-monophosphate + Diphosphate, Pyrophosphate + L-Valyl-tRNA(Val) + 0.602554 prot_F4KE63 => Adenosine 5-triphosphate + L-Valine + tRNA(Val) in the chloroplast. L-Valine:tRNAVal ligase (AMP-forming) (reversible) (EC 6.1.1.9), encoded by At5g16715.
- Adenosine 5-triphosphate + L-Leucine + tRNA(Leu) + 0.447453 prot_standard => Adenosine 5-monophosphate + Diphosphate, Pyrophosphate + L-Leucyl-tRNA in the chloroplast. L-leucine:tRNA(Leu) ligase (AMP-forming) (EC 6.1.1.4), no gene assigned.
- Adenosine 5-triphosphate + tRNA(Lys) + Lysine + 0.0849522 prot_Q9LJE2 => Adenosine 5-monophosphate + Diphosphate, Pyrophosphate + L-Lysyl-tRNA in the chloroplast. L-lysine:tRNALys ligase (AMP-forming) (EC 6.1.1.6), encoded by At3g13490. Imported from aragem model, gpr from Uniprot
- Adenosine 5-triphosphate + L-Methionine + tRNA(Met) + 0.769711 prot_Q9M2T9 => Adenosine 5-monophosphate + Diphosphate, Pyrophosphate + L-Methionyl-tRNA in the chloroplast. L-Methionine:tRNAMet ligase (AMP-forming) (EC 6.1.1.10), encoded by At3g55400.
- Adenosine 5-triphosphate + tRNA(Phe) + Phenylalanine + 0.447453 prot_standard => Adenosine 5-monophosphate + Diphosphate, Pyrophosphate + L-Phenylalanyl-tRNA(Phe) in the chloroplast. L-phenylalanine:tRNA(Ala) ligase (AMP-forming) (EC 6.1.1.20), no gene assigned.
- Adenosine 5-triphosphate + L-Proline + tRNA(Pro) + 0.0803532 prot_Q9FYR6 => Adenosine 5-monophosphate + Diphosphate, Pyrophosphate + L-Prolyl-tRNA(Pro) in the chloroplast. L-proline:tRNA(Pro) ligase (AMP-forming) (EC 6.1.1.15), encoded by At5g52520. Imported from aragem model, gpr from Uniprot
- Adenosine 5-triphosphate + tRNA(Ser) + Serine + 2.30886 prot_Q8RWT8 => Adenosine 5-monophosphate + Diphosphate, Pyrophosphate + L-Seryl-tRNA(Ser) in the chloroplast. L-serine:tRNA(Ser) ligase (AMP-forming) (EC 6.1.1.11), encoded by At1g11870. Imported from aragem model, gpr from Uniprot
- Adenosine 5-triphosphate + L-Threonine + tRNA(Thr) + 0.447453 prot_standard => Adenosine 5-monophosphate + Diphosphate, Pyrophosphate + L-Threonyl-tRNA(Thr) in the chloroplast. L-threonine:tRNA(Thr) ligase (AMP-forming) (EC 6.1.1.3), no gene assigned.
- Adenosine 5-triphosphate + L-Tryptophan + tRNA(Trp) + 0.513605 prot_Q8RXE9 => Adenosine 5-monophosphate + Diphosphate, Pyrophosphate + L-Tryptophanyl-tRNA(Trp) in the chloroplast. L-Tryptophan -tRNA(Trp) ligase (AMP-forming) (EC 6.1.1.2), encoded by At2g25840.
- Adenosine 5-triphosphate + L-Valine + tRNA(Val) + 2.21081 prot_F4KE63 => Adenosine 5-monophosphate + Diphosphate, Pyrophosphate + L-Valyl-tRNA(Val) in the chloroplast. L-Valine:tRNAVal ligase (AMP-forming) (EC 6.1.1.9), encoded by At5g16715.
- H2O, water + Adenosine 5-triphosphate + Glutamine + L-Glutamyl-tRNA(Gln) + 1.34607 prot_Q9LI77 => Adenosine 5-diphosphate + Orthophosphate + Glutamate + H+, proton + Glutaminyl-tRNA in the chloroplast. Glu-tRNA(Gln):L-glutamine amido-ligase (ADP-forming) (EC 6.3.5.7), encoded by At3g25660. Evidence and GPR from Uniprot or BRENDA
- Adenosine 5-triphosphate + Aspartate + tRNA(Asp) + 1.14995 prot_F4JJT9 => Adenosine 5-monophosphate + Diphosphate, Pyrophosphate + L-Aspartyl-tRNA(Asp) in the chloroplast. L-aspartate:tRNA(Asp) ligase (AMP-forming) (EC 6.1.1.12, 6.1.1.23), encoded by At4g33760. Imported from aragem model, gpr from Uniprot